One subsystem of Listeria_monocytogenes_SLCC_7179 (opencobra/cobratoolbox), a genome-scale metabolic model of Listeria monocytogenes: 16 reactions and 13 genes.

1. L-aspartate oxidase, EC 1.4.3.16, 1.4.3.2
   L-aspartate(1-) + H2O + O2 → Hydrogen peroxide + Ammonium + Oxaloacetate  (cytosol)
   Genes: 879090.7.peg.2001

2. L-aspartate oxidase, EC 1.5.99
   L-aspartate(1-) + Fumarate → H+ + Iminoaspartate + Succinate  (cytosol)

3. quinolinate synthase, EC 2.5.1.72
   Dihydroxyacetone phosphate + Iminoaspartate → 2 H2O + phosphate + quinolinate(2-)  (cytosol)
   Genes: 879090.7.peg.2003

4. Nicotinate-Nucleotide Diphosphorylase (Carboxylating), EC 2.4.2.19
   2 H+ + 5-Phospho-alpha-D-ribose 1-diphosphate + quinolinate(2-) → CO2 + Nicotinate D-ribonucleotide + Diphosphate  (cytosol)
   Genes: 879090.7.peg.2002

5. Nicotinate-Nucleotide Adenylyltransferase, EC 2.7.7.1, 2.7.7.18
   ATP + H+ + Nicotinate D-ribonucleotide → Deamino-NAD+ + Diphosphate  (cytosol)
   Genes: 879090.7.peg.1463

6. NAD synthase (nh3), EC 6.3.1.5, 6.3.5.1
   ATP + Deamino-NAD+ + Ammonium → AMP + H+ + NAD+ + Diphosphate  (cytosol)
   Genes: 879090.7.peg.1078

7. NAD Synthase (Glutamine-Hydrolysing), EC 6.3.5.1
   ATP + Deamino-NAD+ + L-glutamine + H2O → AMP + L-glutamate(1-) + H+ + NAD+ + Diphosphate  (cytosol)

8. Nicotinate-nucleotide dimethylbenzimidazole phosphoribosyltransferase, EC 2.4.2.21
   5,6-Dimethylbenzimidazole + Nicotinate D-ribonucleotide → N1-(5-Phospho-alpha-D-ribosyl)-5,6-dimethylbenzimidazole + H+ + Nicotinate  (cytosol)

9. NAPRTase, EC 2.4.2.11
   H+ + Nicotinate + 5-Phospho-alpha-D-ribose 1-diphosphate → Nicotinate D-ribonucleotide + Diphosphate  (cytosol)
   Genes: 879090.7.peg.1077

10. Nicotinate D-Ribonucleotide Phosphohydrolase, EC 3.1.3.-, 3.1.3.5
   H2O + Nicotinate D-ribonucleotide → Nicotinate D-ribonucleoside + phosphate  (cytosol)
   Genes: 879090.7.peg.301 or 879090.7.peg.131

11. nucleotide phosphatase, EC 2.4.2.1
   H+ + Nicotinate + alpha-D-Ribose 1-phosphate ⇌ Nicotinate D-ribonucleoside + phosphate  (cytosol)
   Genes: 879090.7.peg.1832 or 879090.7.peg.1930

12. L-aspartate oxidase, EC 1.4.3.16
   L-aspartate(1-) + O2 → Hydrogen peroxide + H+ + Iminoaspartate  (cytosol)
   Genes: 879090.7.peg.2001

13. NAD Kinase, EC 2.7.1.23
   ATP + NAD+ → ADP + H+ + NADP+  (cytosol)
   Genes: 879090.7.peg.1564 or 879090.7.peg.952

14. NAD kinase (dTTP), EC 2.7.1.23
   dTTP + NAD+ → dTDP + H+ + NADP+  (cytosol)
   Genes: 879090.7.peg.1564 or 879090.7.peg.952

15. Purine-Nucleoside Phosphorylase, EC 2.4.2, 2.4.2.1
   phosphate + N-Ribosylnicotinamide ⇌ H+ + Nicotinamide + alpha-D-Ribose 1-phosphate  (cytosol)
   Genes: 879090.7.peg.1930 or (879090.7.peg.1832 or 879090.7.peg.1930)

16. nicotinamidase, EC 3.5.1.19
   H2O + Nicotinamide → Nicotinate + Ammonium  (cytosol)
   Genes: 879090.7.peg.2490

Genes: 879090.7.peg.2001, 879090.7.peg.1564, 879090.7.peg.952, 879090.7.peg.1078, 879090.7.peg.1077, 879090.7.peg.2490, 879090.7.peg.1463, 879090.7.peg.2002, 879090.7.peg.1832, 879090.7.peg.1930, 879090.7.peg.301, 879090.7.peg.131, 879090.7.peg.2003

Subsystem: NAD metabolism